AGORA2 Helicobacter pylori GAM121Aii: Beta-alanine metabolism
Organism: Helicobacter pylori GAM121Aii
5 reactions and 5 genes.
Reactions are grouped by the subsystem they have in other AGORA2 strains.

1. Aminobutyraldehyde Dehydrogenase (ABUTD), EC 1.2.1.-, 1.2.1.19, 1.2.1.3
   4-Aminobutanal + H2O + NAD+ -> 4-Aminobutanoate + 2 H+ + NADH  (cytoplasm)
   Genes: WP_001939423.1 or WP_001939153.1 or HMPREF1402_RS03950

2. 4-Aminobutyraldehyde:nad[c]+ oxidoreductase (ABUTR), EC 1.2.1.3
   4-Aminobutanal + H2O + NADP+ <-> 4-Aminobutanoate + 2 H+ + NADPH  (cytoplasm)
   Genes: WP_001939423.1

3. Aspartate 1-Decarboxylase (ASP1DC), EC 4.1.1.11, 4.1.1.15
   L-aspartate + H+ -> beta-alanine + CO2  (cytoplasm)
   Genes: 1159030.3.1127.peg

4. beta-Alanyl-N(pai)-methyl-L-histidine hydrolase (BAMHH)
   Anserine + H2O <-> 3-Methylhistidine + beta-alanine  (cytoplasm)
   Genes: HMPREF1402_RS04405

5. Beta-Aminopropion Aldehyde:NAD+ Oxidoreductase (BAMPPALDOX)
   beta-Aminopropion aldehyde + H2O + NAD+ -> beta-alanine + 2 H+ + NADH  (cytoplasm)
   Genes: WP_001939423.1